# Polyketide sugar unit biosynthesis - Sulfurospirillum diekertiae ACSTCE
KEGG pathway sult00523
Organism: Sulfurospirillum diekertiae ACSTCE (Prokaryotes > Bacteria > Campylobacterota > Sulfurospirillum)
The steps and any description are KEGG's general ones. This genome's genes are matched to them by orthology.
Only part of this genome's gene assignments is listed here.
Class: Metabolism > Metabolism of terpenoids and polyketides

## dTDP-L-Rha biosynthesis, Glc-1P => dTDP-L-Rha (module M00793, complete in this genome)
(1) D-Glucose 1-phosphate => dTDP-glucose. dTTP + D-Glucose 1-phosphate <=> Diphosphate + dTDP-glucose (R02328, EC 2.7.7.24). Catalysed by glucose-1-phosphate thymidylyltransferase: rfbA (FA592_03835), rfbA (FA592_04130).
(2) dTDP-glucose => dTDP-4-oxo-6-deoxy-D-glucose. dTDP-glucose <=> dTDP-4-oxo-6-deoxy-D-glucose + H2O (R06513, EC 4.2.1.46). Catalysed by dTDP-glucose 4,6-dehydratase: rfbB (FA592_03830), rfbB (FA592_04125).
(3) dTDP-4-oxo-6-deoxy-D-glucose <=> dTDP-4-dehydro-beta-L-rhamnose (R06514, EC 5.1.3.13). Catalysed by dTDP-4-dehydrorhamnose 3,5-epimerase: rfbC (FA592_03820).
(4) dTDP-4-dehydro-beta-L-rhamnose => dTDP-L-rhamnose. dTDP-L-rhamnose + NADP+ <=> dTDP-4-dehydro-beta-L-rhamnose + NADPH + H+ (R02777, EC 1.1.1.133). Catalysed by dTDP-4-dehydrorhamnose reductase: rfbD (FA592_03815).

## Modules complete in this genome
dTDP-L-Rha biosynthesis, Glc-1P => dTDP-L-Rha (M00793)
